Carbon fixation in photosynthetic organisms in Salinibacter ruber (strain M8)
Subsystem of Path2Models BMID000000140285, a genome-scale metabolic model of Salinibacter ruber (strain M8). It holds 19 reactions and 33 genes.
The model assigns no subsystems; reactions are grouped by the KEGG pathway of their KEGG reaction, so a group may be only a fragment of its pathway. Arrows are two-way because the pipeline did not curate directions.

1. D-fructose-1,6-bisphosphate D-glyceraldehyde-3-phosphate-lyase (glycerone-phosphate-forming) (MNXR2184_i), EC 4.1.2.13
   D-fructofuranose 1,6-bisphosphate(4-) ⇌ D-glyceraldehyde 3-phosphate + glycerone phosphate  (intracellular)
   Genes: SRM_02117 or MetaCyc_GCIK_2333_MONOMER

2. D-glyceraldehyde-3-phosphate:NAD+ oxidoreductase (phosphorylating) (MNXR2549_i), EC 1.2.1.12, 1.2.1.13, 1.2.1.59
   H(+) + NADH(2-) + 3-phosphonato-D-glyceroyl phosphate(4-) ⇌ D-glyceraldehyde 3-phosphate + NAD(+) + phosphate  (intracellular)
   Genes: SRM_01388 or MetaCyc_GCIK_2462_MONOMER

3. D-glyceraldehyde-3-phosphate aldose-ketose-isomerase (MNXR5115_i), EC 5.3.1.1
   glycerone phosphate ⇌ D-glyceraldehyde 3-phosphate  (intracellular)
   Genes: SRM_02116 or MetaCyc_GCIK_3184_MONOMER

4. Sedoheptulose-7-phosphate:D-glyceraldehyde-3-phosphate glycolaldehyde transferase (MNXR56324_i), EC 2.2.1.1
   sedoheptulose 7-phosphate(2-) + D-glyceraldehyde 3-phosphate ⇌ D-xylulose 5-phosphate(2-) + D-ribose 5-phosphate  (intracellular)
   Genes: SRM_00350 or MetaCyc_GCIK_3174_MONOMER

5. D-ribose-5-phosphate aldose-ketose-isomerase (MNXR55894_i), EC 5.3.1.20, 5.3.1.6
   D-ribulose 5-phosphate(2-) ⇌ D-ribose 5-phosphate  (intracellular)
   Genes: SRM_00591 or MetaCyc_GCIK_3013_MONOMER

6. D-Ribulose-5-phosphate 3-epimerase (MNXR4653_i), EC 5.1.3.1
   D-xylulose 5-phosphate(2-) ⇌ D-ribulose 5-phosphate(2-)  (intracellular)
   Genes: SRM_00008 or MetaCyc_GCIK_3012_MONOMER

7. D-Fructose 6-phosphate:D-glyceraldehyde-3-phosphate glycolaldehyde transferase (MNXR35646_i), EC 2.2.1.1
   D-xylulose 5-phosphate(2-) + D-erythrose 4-phosphate(2-) ⇌ D-glyceraldehyde 3-phosphate + beta-D-fructofuranose 6-phosphate(2-)  (intracellular)
   Genes: SRM_00350 or MetaCyc_GCIK_3174_MONOMER

8. D-glyceraldehyde-3-phosphate:NADP+ oxidoreductase (phosphorylating) (MNXR2550_i), EC 1.2.1.13, 1.2.1.59
   H(+) + 3-phosphonato-D-glyceroyl phosphate(4-) + NADPH ⇌ NADP(+) + D-glyceraldehyde 3-phosphate + phosphate  (intracellular)
   Genes: SRM_01388

9. (S)-malate:NADP+ oxidoreductase (MNXR3468_i), EC 1.1.1.299, 1.1.1.82
   H(+) + oxaloacetate + NADPH ⇌ NADP(+) + (S)-malate  (intracellular)
   Genes: SRM_01768

10. (S)-malate:NAD+ oxidoreductase (MNXR3464_i), EC 1.1.1.299, 1.1.1.37, 1.1.1.38
   H(+) + NADH(2-) + oxaloacetate ⇌ NAD(+) + (S)-malate  (intracellular)
   Genes: SRM_01768 or MetaCyc_GCIK_2638_MONOMER

11. (S)-malate:NAD+ oxidoreductase (decarboxylating) (MNXR3470_i), EC 1.1.1.38, 1.1.1.39, 1.1.1.40, 4.1.1.3
   NAD(+) + (S)-malate ⇌ NADH(2-) + CO(2) + pyruvate  (intracellular)
   Genes: SRM_01998

12. ATP:oxaloacetate carboxy-lyase (transphosphorylating;phosphoenolpyruvate-forming) (MNXR4383_i), EC 4.1.1.49
   CO(2) + ADP + phosphoenolpyruvate ⇌ ATP + oxaloacetate  (intracellular)
   Genes: SRM_02044 or SRM_02593 or SRM_00100 or MetaCyc_GCIK_2802_MONOMER or MetaCyc_GCIK_2803_MONOMER

13. L-Aspartate:2-oxoglutarate aminotransferase (MNXR32641_i), EC 2.6.1.1
   oxaloacetate + L-glutamate ⇌ 2-oxoglutarate + L-aspartate(1-)  (intracellular)
   Genes: SRM_01132 or MetaCyc_GCIK_2106_MONOMER or MetaCyc_GCIK_2107_MONOMER or MetaCyc_GCIK_2108_MONOMER

14. L-Alanine:2-oxoglutarate aminotransferase (MNXR32635_i), EC 2.6.1.2
   pyruvate + L-glutamate ⇌ 2-oxoglutarate + L-alanine zwitterion  (intracellular)
   Genes: SRM_01094 or SRM_01132

15. phosphate:oxaloacetate carboxy-lyase (adding phosphate;phosphoenolpyruvate-forming) (MNXR4381_i), EC 4.1.1.31
   H(+) + oxaloacetate + phosphate ⇌ CO(2) + H2O + phosphoenolpyruvate  (intracellular)
   Genes: SRM_00100 or SRM_02044 or SRM_02593

16. (S)-Malate:NADP+ oxidoreductase(oxaloacetate-decarboxylating) (MNXR3471_i), EC 1.1.1.38, 1.1.1.39, 1.1.1.40, 4.1.1.3
   CO(2) + pyruvate + NADPH ⇌ NADP(+) + (S)-malate  (intracellular)

17. D-Fructose-1,6-bisphosphate 1-phosphohydrolase (MNXR39683_i), EC 3.1.3.11
   H2O + D-fructofuranose 1,6-bisphosphate(4-) ⇌ beta-D-fructofuranose 6-phosphate(2-) + phosphate  (intracellular)
   Genes: SRM_01667 or SRM_02064 or SRM_01004 or SRM_02332 or MetaCyc_GCIK_2335_MONOMER or MetaCyc_GCIK_2334_MONOMER

18. Sedoheptulose 1,7-bisphosphate D-glyceraldehyde-3-phosphate-lyase (MNXR2186_i), EC 4.1.2.-, 4.1.2.13
   D-erythrose 4-phosphate(2-) + glycerone phosphate ⇌ sedoheptulose 1,7-bisphosphate(4-)  (intracellular)
   Genes: SRM_02117

19. ATP:3-phospho-D-glycerate 1-phosphotransferase (MNXR4189_i), EC 2.7.2.3
   3-phosphonato-D-glyceroyl phosphate(4-) + ADP ⇌ 3-phospho-D-glycerate + ATP  (intracellular)
   Genes: SRM_01387 or MetaCyc_GCIK_2823_MONOMER